One subsystem of output_orthofinder_from_LF82 (PaulineGHG/aucomana), a genome-scale metabolic model of an organism or community that the file does not name: 3 reactions and 3 genes.

reaction | equation | compartment | EC | gene rule | PMID
Muramoyltetrapeptide carboxypeptidase | H2O + a nascent peptidoglycan with (L-alanyl-γ-D-glutamyl-meso-2,6-diaminopimeloyl-D-alanine) tetrapeptide -> a nascent peptidoglycan with (L-alanyl-γ-D-glutamyl-meso-2,6-diaminopimelate) tripeptide + D-alanine | cytosol | - | UTI89_C1378 | -
Monofunctional biosynthetic peptidoglycan | a nascent peptidoglycan with (L-alanyl-γ-D-glutamyl-meso-2,6-diaminopimeloyl-D-alanyl-D-alanine) pentapeptide + ditrans,octacis-undecaprenyldiphospho-[(N-acetyl-β-D-glucosaminyl)-(1,4)-]-N-acetyl-α-D-muramoyl-L-alanyl-γ-D-glutamyl-meso-2,6-diaminopimeloyl-D-alanyl-D-alanine -> a nascent peptidoglycan with (L-alanyl-γ-D-glutamyl-meso-2,6-diaminopimeloyl-D-alanyl-D-alanine) pentapeptide + di-trans,octa-cis-undecaprenyl diphosphate | cytosol | - | UTI89_C3644 | -
peptidoglycan transpeptidase (Gram-negative bacteria) | a peptidoglycan with (L-alanyl-γ-D-glutamyl-meso-2,6-diaminopimeloyl-D-alanine) tetrapeptide + a nascent peptidoglycan with (L-alanyl-γ-D-glutamyl-meso-2,6-diaminopimeloyl-D-alanyl-D-alanine) pentapeptide -> a nascent peptidoglycan with D,D cross-links (meso-diaminopimelate containing) + D-alanine | cytosol | - | UTI89_C0637 | -

Genes: UTI89_C3644, UTI89_C0637, UTI89_C1378

Subsystem: peptidoglycan maturation (meso-diaminopimelate containing)